Methane metabolism in Clostridiales bacterium
Subsystem of . (ModelSEED/MicrobiomeNotebooks), a genome-scale metabolic model of Clostridiales bacterium. It holds 11 reactions and 4 genes.
The model file names no subsystems; reactions are grouped by the subsystem or pathway that their identifiers have in BiGG, VMH, KEGG or MetaCyc, so a group may be only a fragment of its pathway.

1. S-(hydroxymethyl)glutathione synthase, EC 4.4.1.22
   GSH + Formaldehyde ⇌ S-(Hydroxymethyl)glutathione  (cytosol)

2. D-Xylulose-5-phosphate:formaldehyde glycolaldehydetransferase, EC 2.2.1.3
   Formaldehyde + D-Xylulose5-phosphate → Glyceraldehyde3-phosphate + Glycerone  (cytosol)

3. D-fructose-1,6-bisphosphate D-glyceraldehyde-3-phosphate-lyase (glycerone-phosphate-forming), EC 4.1.2.13
   D-fructose-1,6-bisphosphate ⇌ Glycerone-phosphate + Glyceraldehyde3-phosphate  (cytosol)
   Genes: HJBCNJ_07455 or HJBCNJ_12195

4. 7-mercaptoheptanoylthreonine synthase
   ATP + L-Threonine + 7-mercaptoheptanoic acid → ADP + Phosphate + H+ + 7-mercaptoheptanoylthreonine  (cytosol)

5. coenzyme b synthatse, EC 2.7.1.-
   7-mercaptoheptanoylthreonine + ATP → ADP + HTP  (cytosol)

6. (2S)-lactyl-2-diphospho-5'-guanosine:7,8-didemethyl-8-hydroxy-5-deazariboflavin lactylphosphotransferase, EC 2.7.8.28
   7,8-didemethyl-8-hydroxy-5-deazariboflavin + lactyl-(2)-diphospho-(5')-guanosine → H+ + GMP + 10-[(2S,3S,4R)-5-{[(1S)-1-carboxylatoethyl phosphonato]oxy}-2,3,4-trihydroxypentyl]-8-hydroxy- 2,4-dioxo-2H,3H,4H,10H-pyrimido[4,5-b]quinolin-3-ide  (cytosol)

7. L-glutamate:coenzyme F420-0 ligase (GDP-forming), EC 6.3.2.31
   10-[(2S,3S,4R)-5-{[(1S)-1-carboxylatoethyl phosphonato]oxy}-2,3,4-trihydroxypentyl]-8-hydroxy- 2,4-dioxo-2H,3H,4H,10H-pyrimido[4,5-b]quinolin-3-ide + L-Glutamate + GTP → Coenzyme F420-1 + Phosphate + GDP + H+  (cytosol)

8. L-glutamate:coenzyme F420-1 ligase (GDP-forming), EC 6.3.2.34
   L-Glutamate + GTP + Coenzyme F420-1 → Phosphate + GDP + H+ + Coenzyme F420  (cytosol)

9. L-glutamate:coenzyme gamma-F420-2 (ADP-forming), EC 6.3.2.32
   Coenzyme F420 + ATP + L-Glutamate → ADP + Phosphate + H+ + 5-O-({[(2S)-1-{[(1S)-1-carboxylato-4-{[(1S)-1-carboxylato-4-{[(1S)-1,3-dicarboxylatopropyl]amino}-4-oxobutyl]amino}-4-oxobutyl]amino}-1-oxopropan-2-yl]oxy}phosphinato)-1-deoxy-1-(8-hydroxy-2,4-dioxo-2H-pyrimido[4,5-b]quinolin-3-id-10(4H)-yl)-D-ribitol  (cytosol)

10. ATP:D-fructose-6-phosphate 1-phosphotransferase, EC 2.7.1.11
   ATP + D-fructose-6-phosphate → ADP + H+ + D-fructose-1,6-bisphosphate  (cytosol)
   Genes: HJBCNJ_12095

11. D-Fructose-1,6-bisphosphate 1-phosphohydrolase, EC 3.1.3.11
   H2O + D-fructose-1,6-bisphosphate → Phosphate + D-fructose-6-phosphate  (cytosol)
   Genes: HJBCNJ_09345

Genes: HJBCNJ_12095, HJBCNJ_09345, HJBCNJ_07455, HJBCNJ_12195